Vitamin B12 metabolism in Lachnoclostridium nov ERR1022273
Subsystem of AGORA2 Lachnoclostridium nov ERR1022273, a genome-scale metabolic model of Lachnoclostridium nov ERR1022273, version 2.01. It holds 24 reactions and 16 genes.
Reactions are grouped by the subsystem they have in other AGORA2 strains.

- ATP + Cobinamide + H+ <=> Adenosyl cobinamide + triphosphate(5-) in the cytoplasm. Cobinamide adenyltransferase (EC 2.5.1.17), encoded by ERR1022273.contigs.RAST.CDS.622 or ERR1022273.contigs.RAST.CDS.108.
- Adenosyl cobinamide + ATP => Adenosyl cobinamide phosphate + ADP + H+ in the cytoplasm. Adenosyl cobinamide kinase (EC 2.7.1.156), encoded by ERR1022273.contigs.RAST.CDS.2337.
- Adenosyl cobinamide phosphate + GTP + H+ => Adenosine-GDP-cobinamide + Diphosphate in the cytoplasm. Adenosyl cobinamide phosphate guanyltransferase (EC 2.7.1.156), encoded by ERR1022273.contigs.RAST.CDS.2337.
- Adenosine-GDP-cobinamide + N1-(alpha-D-ribosyl)-5,6-dimethylbenzimidazole => Adenosylcobalamin + GMP + H+ in the cytoplasm. Adenosylcobalamin 5-phosphate synthase (EC 3.1.3.73), encoded by ERR1022273.contigs.RAST.CDS.2338.
- Adenosyl cobinamide + GTP => Adenosyl cobinamide phosphate + GDP + H+ in the cytoplasm. Adenosyl cobinamide kinase (GTP) (EC 2.7.1.156), encoded by ERR1022273.contigs.RAST.CDS.2337.
- cobalt-precorrin 8 <=> Cobyrinate in the cytoplasm. precorrin-8X methylmutase (EC 5.4.1.2), encoded by ERR1022273.contigs.RAST.CDS.2221.
- 2 S-Adenosyl-L-methionine + Coproporphyrinogen III => 2 CO2 + 2 5-Deoxyadenosine + 2 L-methionine + Protoporphyrinogen IX in the cytoplasm. Oxygen Independent coproporphyrinogen-III oxidase (EC 1.3.99.22), no gene assigned.
- ATP + Cob(I)yrinate a,c diamide + H+ => Adenosyl cobyrinate diamide + triphosphate(5-) in the cytoplasm. cob(I)yrinic acid a,c-diamide adenosyltransferase (EC 2.5.1.17), encoded by ERR1022273.contigs.RAST.CDS.622 or ERR1022273.contigs.RAST.CDS.108.
- Adenosyl cobyrinate diamide + 4 ATP + 4 L-glutamine + 4 H2O => adenosyl-cobyric acid + 4 ADP + 4 L-glutamate + 4 H+ + 4 phosphate in the cytoplasm. adenosylcobyric acid synthase (glutamine-hydrolysing) (EC 6.3.5.10), encoded by ERR1022273.contigs.RAST.CDS.2222.
- adenosyl-cobyric acid + 1-Aminopropan-2-ol + ATP => Adenosyl cobinamide + ADP + H+ + phosphate in the cytoplasm. adenosylcobinamide-phosphate synthase (EC 6.3.1.10), encoded by ERR1022273.contigs.RAST.CDS.2224.
- adenosyl-cobyric acid + D-1-Aminopropan-2-ol O-phosphate + ATP => Adenosyl cobinamide phosphate + ADP + H+ + phosphate in the cytoplasm. adenosylcobinamide-phosphate synthase (EC 6.3.1.10), encoded by ERR1022273.contigs.RAST.CDS.2224.
- S-Adenosyl-L-methionine + Precorrin 3B => S-Adenosyl-L-homocysteine + 3 H+ + Precorrin 4 in the cytoplasm. precorrin-3B C17-methyltransferase (EC 2.1.1.131), encoded by ERR1022273.contigs.RAST.CDS.2227.
- S-Adenosyl-L-methionine + Precorrin 4 => S-Adenosyl-L-homocysteine + H+ + Precorrin 5 in the cytoplasm. precorrin-4 C11-methyltransferase (EC 2.1.1.133), encoded by ERR1022273.contigs.RAST.CDS.2229.
- H+ + Precorrin 8 => Hydrogenobyrinate in the cytoplasm. precorrin-8X methylmutase (EC 5.4.1.2), encoded by ERR1022273.contigs.RAST.CDS.2221.
- N1-(5-Phospho-alpha-D-ribosyl)-5,6-dimethylbenzimidazole + H2O => phosphate + N1-(alpha-D-ribosyl)-5,6-dimethylbenzimidazole in the cytoplasm. alpha-ribazole 5-phosphate phosphatase (EC 3.1.3.-), encoded by ERR1022273.contigs.RAST.CDS.2340.
- H+ + L-Threonine O-3-phosphate => D-1-Aminopropan-2-ol O-phosphate + CO2 in the cytoplasm. threonine-phosphate decarboxylase (EC 4.1.1.81), encoded by ERR1022273.contigs.RAST.CDS.2223.
- 2 S-Adenosyl-L-methionine + Uroporphyrinogen III => 2 S-Adenosyl-L-homocysteine + dihydrosirohydrochlorin + H+ in the cytoplasm. uroporphyrinogen methyltransferase (EC 2.1.1.107), no gene assigned.
- S-Adenosyl-L-methionine + dihydrosirohydrochlorin => S-Adenosyl-L-homocysteine + H+ + Precorrin 3 A in the cytoplasm. precorrin-2 C20-methyltransferase (EC 2.1.1.130), encoded by ERR1022273.contigs.RAST.CDS.2230.
- dihydrosirohydrochlorin + NAD+ => H+ + NADH + sirohydrochlorin in the cytoplasm. sirohydrochlorin dehydrogenase (NAD) (EC 1.3.1.76, 2.1.1.107), no gene assigned.
- Co2+ + sirohydrochlorin => cobalt-precorrin 2 + H+ in the cytoplasm. sirohydrochlorin cobaltochelatase, irreversible (EC 4.99.1.3), encoded by ERR1022273.contigs.RAST.CDS.955 or ERR1022273.contigs.RAST.CDS.2216 or ERR1022273.contigs.RAST.CDS.954 or ERR1022273.contigs.RAST.CDS.953.
- S-Adenosyl-L-methionine + cobalt-precorrin 2 => S-Adenosyl-L-homocysteine + cobalt-precorrin 3 + H+ in the cytoplasm. precorrin-2 C20-methyltransferase (EC 2.1.1.130), encoded by ERR1022273.contigs.RAST.CDS.2230.
- S-Adenosyl-L-methionine + cobalt-precorrin 3 => S-Adenosyl-L-homocysteine + cobalt-precorrin 4 in the cytoplasm. precorrin-3B C17-methyltransferase (EC 2.1.1.131), encoded by ERR1022273.contigs.RAST.CDS.2227.
- S-Adenosyl-L-methionine + cobalt-precorrin 4 => S-Adenosyl-L-homocysteine + cobalt-precorrin 5 + H+ in the cytoplasm. precorrin-4 C11-methyltransferase (EC 2.1.1.133), encoded by ERR1022273.contigs.RAST.CDS.2229.
- Fe2+ + sirohydrochlorin => 3 H+ + Siroheme in the cytoplasm. sirohydrochlorin ferrochelatase (EC 2.1.1.107, 1.3.1.76, 4.99.1.4), encoded by ERR1022273.contigs.RAST.CDS.2216 or ERR1022273.contigs.RAST.CDS.953.

Genes: ERR1022273.contigs.RAST.CDS.2337, ERR1022273.contigs.RAST.CDS.2224, ERR1022273.contigs.RAST.CDS.2222, ERR1022273.contigs.RAST.CDS.2338, ERR1022273.contigs.RAST.CDS.622, ERR1022273.contigs.RAST.CDS.108, ERR1022273.contigs.RAST.CDS.2230, ERR1022273.contigs.RAST.CDS.2227, ERR1022273.contigs.RAST.CDS.2229, ERR1022273.contigs.RAST.CDS.2221, ERR1022273.contigs.RAST.CDS.2340, ERR1022273.contigs.RAST.CDS.955, ERR1022273.contigs.RAST.CDS.2216, ERR1022273.contigs.RAST.CDS.954, ERR1022273.contigs.RAST.CDS.953, ERR1022273.contigs.RAST.CDS.2223